One subsystem of 1241616.6 (emmamglass/PATHGENN), a genome-scale metabolic model of Staphylococcus aureus subsp. aureus DSM 20231: 5 reactions and 10 genes.
The model file names no subsystems; reactions are grouped by the subsystem or pathway that their identifiers have in BiGG, VMH, KEGG or MetaCyc, so a group may be only a fragment of its pathway.
The model names genes by KEGG entries, such as vne:CFK40_00455. These are probably homologs, not this organism's own genes.

1. alkanesulfonate, reduced-FMN:oxygen oxidoreductase, EC 1.14.14.5
   Alkanesulfonate + O2 + FMNH2 ⇌ H2O + FMN + Sulfite + RCHO  (cytosol)
   Genes: vne:CFK40_00455 or ava:Ava_2443 or pam:PANA_1376 or sam:MW0316

2. L-Homocysteine Hydrogen-Sulfide-Lyase (Deaminating; 2-Oxobutanoate-Forming), EC 4.4.1.2
   Homocysteine + H2O → 2-Oxobutyrate + NH3 + H+ + H2S  (cytosol)
   Genes: sac:SACOL0503

3. hydrogen-sulfide:flavocytochrome c oxidoreductase, EC 1.8.2.3
   2 Cytochrome c3+ + H2S ⇌ H+ + S + 2 Cytochrome c2+  (cytosol)
   Genes: hag:BB497_07105

4. thiosulfate:6-decylubiquinone oxidoreductase, EC 1.8.5.2
   Decylubiquinone + 2 H2S2O3 ⇌ Decylubiquinol + Tetrathionate  (cytosol)
   Genes: clg:Calag_1231 or sah:SaurJH1_0747

5. 3'-Phospho-5'-Adenylyl Sulfate 3'-Phosphohydrolase, EC 3.1.3.7
   H2O + 3-phosphoadenylylsulfate → Phosphate + APS  (cytosol)
   Genes: aae:aq_1630 or sam:MW1647

Genes: vne:CFK40_00455, ava:Ava_2443, pam:PANA_1376, sam:MW0316, sac:SACOL0503, clg:Calag_1231, sah:SaurJH1_0747, hag:BB497_07105, aae:aq_1630, sam:MW1647

Subsystem: Sulfur metabolism